One subsystem of Pseudoalteromonas haloplanktis TAC125 (ModelSEED/ProjectNotebooks), a genome-scale metabolic model of Pseudoalteromonas translucida TAC125: 29 reactions and 22 genes.
The model file names no subsystems; reactions are grouped by the subsystem or pathway that their identifiers have in BiGG, VMH, KEGG or MetaCyc, so a group may be only a fragment of its pathway.

reaction | equation | compartment | EC | gene rule | PMID
(S)-4-Amino-5-oxopentanoate 4,5-aminomutase | 5-Aminolevulinate <-> L-Glutamate1-semialdehyde | cytosol | 5.4.3.8 | peg_2225 | -
L-glutamate-semialdehyde: NADP+ | H+ + L-Glutamyl-tRNA-Glu + NADPH <-> NADP + tRNA-Glu + L-Glutamate1-semialdehyde | cytosol | 1.2.1.70 | peg_907 | -
L-Glutamate:tRNA(Glu) ligase (AMP-forming) | tRNA-Glu + L-Glutamate + ATP + H+ -> L-Glutamyl-tRNA-Glu + AMP + PPi | cytosol | 6.1.1.17, 6.1.1.24 | peg_606 | -
ATP:cobinamide Cobeta-adenosyltransferase | ATP + Cobinamide <-> Adenosyl cobinamide + Triphosphate | cytosol | 2.5.1.17 | peg_2771 | -
ATP:cob(I)yrinic acid-a,c-diamide Cobeta-adenosyltransferase | ATP + Cob(I)yrinate diamide <-> Triphosphate + Adenosyl cobyrinate diamide | cytosol | 2.5.1.17 | peg_2771 | -
cob(I)alamin adenosyltransferase | Cbl + ATP <-> Triphosphate + Calomide | cytosol | 2.5.1.17 | peg_2771 | -
Adenosylcobalamin 5'-phosphate synthase | alpha-Ribazole + Adenosylcobinamide-GDP <-> Calomide + GMP | cytosol | 2.7.8.26 | peg_2799 | -
adenosylcobyric acid synthase (glutamine-hydrolysing) | 4 ATP + 4 L-Glutamine + Adenosyl cobyrinate diamide + 4 H2O <-> 4 ADP + 4 L-Glutamate + 4 H+ + Adenosylcobyric acid + 4 Phosphate | cytosol | 6.3.5.10 | peg_2772 | -
adenosylcobyric acid:(R)-1-aminopropan-2-ol ligase (ADP-forming) | ATP + Adenosylcobyric acid + 1-Aminopropan-2-ol <-> Adenosyl cobinamide + ADP + H+ + Phosphate | cytosol | 6.3.1.10 | peg_520 | -
Adenosyl cobinamide kinase | Adenosyl cobinamide + ATP <-> ADP + Adenosyl cobinamide phosphate + H+ | cytosol | 2.7.1.156 | peg_2798 | -
adenosylcobyric acid:(R)-1-aminopropan-2-yl phosphate ligase | ATP + Adenosylcobyric acid + (R)-1-Aminopropan-2-yl phosphate <-> ADP + Adenosyl cobinamide phosphate + 2 H+ + Phosphate | cytosol | 6.3.1.10 | peg_520 | -
Adenosyl cobinamide phosphate guanyltransferase | GTP + Adenosyl cobinamide phosphate + H+ <-> Adenosylcobinamide-GDP + PPi | cytosol | 2.7.7.62 | peg_2798 | -
rxn04413 | Adenosyl cobinamide + GTP <-> Adenosyl cobinamide phosphate + H+ + GDP | cytosol | 2.7.1.156 | peg_2798 | -
5-Aminolevulinate hydro-lyase(adding 5-aminolevulinate and | 2 5-Aminolevulinate -> Porphobilinogen + H+ + 2 H2O | cytosol | 4.2.1.24 | peg_2676 | -
Porphobilinogen ammonia-lyase (polymerizing) | 4 Porphobilinogen + H2O -> Hydroxymethylbilane + 4 NH3 | cytosol | 2.5.1.61, 4.3.1.8 | peg_178 | -
Hydroxymethylbilane hydro-lyase(cyclizing) | Hydroxymethylbilane <-> UroporphyrinogenIII + H2O | cytosol | 4.2.1.75 | peg_179 | -
S-Adenosyl-L-methionine:uroporphyrin-III C-methyltransferase | UroporphyrinogenIII + 2 S-Adenosyl-L-methionine <-> 2 S-Adenosyl-homocysteine + Precorrin 2 + 2 H+ | cytosol | 2.1.1.107 | peg_2 | -
S-Adenosyl-L-methionine:uroporphyrin-III C-methyltransferase | Precorrin 2 + NAD <-> H+ + Sirohydrochlorin + NADH | cytosol | 1.3.1.76 | peg_2 | -
S-Adenosyl-L-methionine:uroporphyrin-III C-methyltransferase | 2 H+ + Siroheme <-> Fe2+ + Sirohydrochlorin | cytosol | 4.99.1.4 | peg_2 | -
Fe(II):oxygen oxidoreductase | 4 H+ + 4 Fe2+ + O2 <-> 2 H2O + 4 fe3 | cytosol | 1.16.3.1 | peg_2726 | -
Protoporphyrin ferro-lyase | Protoporphyrin + Fe2+ <-> 2 H+ + Heme | cytosol | 4.99.1.1 | peg_3151 | -
Heme O synthase | Heme + Farnesyldiphosphate + H2O <-> hemeO + PPi | cytosol | 2.5.1.- | peg_1631 or peg_2521 | -
Uroporphyrinogen-III carboxy-lyase | UroporphyrinogenIII + 4 H+ <-> CoproporphyrinogenIII + 4 CO2 | cytosol | 4.1.1.37 | peg_2584 | -
coproporphyrinogen-III:S-adenosyl-L-methionine | 2 S-Adenosyl-L-methionine + CoproporphyrinogenIII <-> 2 L-Methionine + 2 CO2 + 2 5'-Deoxyadenosine + ProtoporphyrinogenIX | cytosol | 1.3.98.3, 1.3.99.22 | peg_2277 | -
Coproporphyrinogen:oxygen oxidoreductase(decarboxylating) | CoproporphyrinogenIII + 2 H+ + O2 <-> 2 CO2 + 2 H2O + ProtoporphyrinogenIX | cytosol | 1.3.3.3 | peg_40 | -
Protoporphyrinogen-IX:oxygen oxidoreductase | 3 O2 + 2 ProtoporphyrinogenIX <-> 2 Protoporphyrin + 6 H2O | cytosol | 1.3.3.4 | GAP | -
Nicotinate-nucleotide:dimethylbenzimidazole | Dimethylbenzimidazole + Nicotinate ribonucleotide <-> alpha-Ribazole 5'-phosphate + H+ + Niacin | cytosol | 2.4.2.21 | peg_2800 | -
alpha-ribazole 5-phosphate phosphatase | alpha-Ribazole 5'-phosphate + H2O -> alpha-Ribazole + H+ + Phosphate | cytosol | 3.1.3.73 | peg_2801 | -
Uroporphyrinogen I carboxy-lyase | 4 H+ + UroporphyrinogenI <-> 4 CO2 + CoproporphyrinogenI | cytosol | 4.1.1.37 | peg_2584 | -

Subsystem: Porphyrin and chlorophyll metabolism